KBase model GCF_000024945.1: Transport, Inner Membrane
Organism: Veillonella parvula DSM 2008
31 reactions and 34 genes.
The model file names no subsystems; reactions are grouped by the subsystem or pathway that their identifiers have in BiGG, VMH, KEGG or MetaCyc, so a group may be only a fragment of its pathway.

reaction | equation | compartment | EC | gene rule | PMID
rxn10147_c0: Cob(1)alamin transport via ABC system | H2O [cytosol] + ATP [cytosol] + Cbl [extracellular space] -> ADP [cytosol] + Phosphate [cytosol] + H+ [cytosol] + Cbl [cytosol] | several | 3.6.3.33 | VPAR_RS00325 and VPAR_RS00320 and VPAR_RS05755 and VPAR_RS00340 and VPAR_RS00350 and VPAR_RS00315 and VPAR_RS00345 | -
rxn05569_c0: D-glucosamine transport via PEP:Pyr PTS | Phosphoenolpyruvate [cytosol] + GLUM [extracellular space] <-> Pyruvate [cytosol] + D-Glucosamine phosphate [cytosol] | several | - | VPAR_RS08050 | -
rxn05560_c0: D-fructose transport via PEP:Pyr PTS | Phosphoenolpyruvate [cytosol] + D-Fructose [extracellular space] <-> Pyruvate [cytosol] + D-fructose-1-phosphate [cytosol] | several | - | VPAR_RS08050 and VPAR_RS08070 | -
rxn05617_c0: mannitol transport via PEP:Pyr PTS | Phosphoenolpyruvate [cytosol] + D-Mannitol [extracellular space] <-> Pyruvate [cytosol] + D-mannitol-1-phosphate [cytosol] | several | - | VPAR_RS08050 | -
rxn05607_c0: maltose transport via PEP:Pyr PTS | Phosphoenolpyruvate [cytosol] + Maltose [extracellular space] <-> Pyruvate [cytosol] + maltose-6-phosphate [cytosol] | several | - | VPAR_RS08050 | -
rxn05655_c0: sucrose transport via PEP:Pyr PTS | Phosphoenolpyruvate [cytosol] + Sucrose [extracellular space] <-> Pyruvate [cytosol] + 6-Phosphosucrose [cytosol] | several | - | VPAR_RS08050 | -
rxn05567_c0: Galactitol transport via PEP:Pyr PTS | Phosphoenolpyruvate [cytosol] + Dulcose [extracellular space] <-> Pyruvate [cytosol] + Galactitol 1-phosphate [cytosol] | several | - | VPAR_RS08050 | -
rxn05485_c0: N-Acetyl-D-glucosamine transport via PEP:Pyr PTS | Phosphoenolpyruvate [cytosol] + N-Acetyl-D-glucosamine [extracellular space] <-> Pyruvate [cytosol] + N-Acetyl-D-glucosamine 6-phosphate [cytosol] | several | - | VPAR_RS08050 | -
rxn05501_c0: arbutin transport via PEP:Pyr PTS | Phosphoenolpyruvate [cytosol] + Ursin [extracellular space] <-> Pyruvate [cytosol] + Arbutin-6P [cytosol] | several | - | VPAR_RS08050 | -
rxn10184_c0: D-sorbitol transport via PEP:Pyr PTS | Phosphoenolpyruvate [cytosol] + Sorbitol [extracellular space] <-> Pyruvate [cytosol] + Sorbitol 6-phosphate [cytosol] | several | - | VPAR_RS08050 | -
rxn05610_c0: D-mannose transport via PEP:Pyr PTS | Phosphoenolpyruvate [cytosol] + D-Mannose [extracellular space] <-> Pyruvate [cytosol] + D-mannose-6-phosphate [cytosol] | several | - | VPAR_RS08050 | -
rxn05226_c0: D-glucose transport via PEP:Pyr PTS | D-Glucose [extracellular space] + Phosphoenolpyruvate [cytosol] <-> Pyruvate [cytosol] + D-glucose-6-phosphate [cytosol] | several | - | VPAR_RS08050 | -
rxn02005_c0: trehalose transport via PEP:Pyr PTS | Phosphoenolpyruvate [cytosol] + TRHL [extracellular space] <-> Pyruvate [cytosol] + Trehalose 6-phosphate [cytosol] | several | - | VPAR_RS08050 | -
rxn05298_c0: Na+/glutamate symport | L-Glutamate [extracellular space] + Na+ [extracellular space] <-> L-Glutamate [cytosol] + Na+ [cytosol] | several | - | VPAR_RS08205 or VPAR_RS03185 | -
rxn10157_c0: Succintate transport via proton symport (3 H) | Succinate [extracellular space] + 3 H+ [extracellular space] <-> Succinate [cytosol] + 3 H+ [cytosol] | several | - | VPAR_RS03645 | -
rxn05161_c0: nonpolar-amino-acid-transporting ATPase | H2O [cytosol] + ATP [cytosol] + L-Leucine [extracellular space] -> ADP [cytosol] + Phosphate [cytosol] + H+ [cytosol] + L-Leucine [cytosol] | several | 3.6.3.22 | VPAR_RS03380 or VPAR_RS03360 or VPAR_RS03370 or VPAR_RS03375 or VPAR_RS03365 | -
rxn05219_c0: nonpolar-amino-acid-transporting ATPase | H2O [cytosol] + ATP [cytosol] + L-Methionine [extracellular space] -> ADP [cytosol] + Phosphate [cytosol] + L-Methionine [cytosol] + H+ [cytosol] | several | 3.6.3.22 | VPAR_RS01295 and VPAR_RS02055 and VPAR_RS08420 and VPAR_RS02120 and VPAR_RS08190 and VPAR_RS01300 | -
rxn05552_c0: ethanesulfonate transport via ABC system | H2O [cytosol] + ATP [cytosol] + ethanesulfonate [extracellular space] -> ADP [cytosol] + Phosphate [cytosol] + H+ [cytosol] + ethanesulfonate [cytosol] | several | - | VPAR_RS08635 | -
rxn05172_c0: ATP phosphohydrolase (taurine-importing) | H2O [cytosol] + ATP [cytosol] + Taurine [extracellular space] -> ADP [cytosol] + Phosphate [cytosol] + H+ [cytosol] + Taurine [cytosol] | several | 3.6.3.36, 3.A.1.17.- | VPAR_RS08635 | -
rxn05183_c0: D-methionine transport via ABC system | H2O [cytosol] + ATP [cytosol] + D-Methionine [extracellular space] -> ADP [cytosol] + Phosphate [cytosol] + H+ [cytosol] + D-Methionine [cytosol] | several | 7.4.2.j | VPAR_RS01295 and VPAR_RS02055 and VPAR_RS08420 and VPAR_RS02120 and VPAR_RS08190 and VPAR_RS01300 | -
rxn10155_c0: L-asparate transport via proton symport (3 H) | L-Aspartate [extracellular space] + 3 H+ [extracellular space] <-> L-Aspartate [cytosol] + 3 H+ [cytosol] | several | - | VPAR_RS03645 | -
rxn05594_c0: Isethionate transport via ABC system | H2O [cytosol] + ATP [cytosol] + Isethionate [extracellular space] -> ADP [cytosol] + Phosphate [cytosol] + H+ [cytosol] + Isethionate [cytosol] | several | - | VPAR_RS08635 | -
rxn10182_c0: putrescine/ornithine antiporter | Ornithine [cytosol] + Putrescine [extracellular space] <-> Ornithine [extracellular space] + Putrescine [cytosol] | several | - | VPAR_RS08010 | -
rxn05512_c0: butanesulfonate transport via ABC system | H2O [cytosol] + ATP [cytosol] + butanesulfonate [extracellular space] -> ADP [cytosol] + Phosphate [cytosol] + H+ [cytosol] + butanesulfonate [cytosol] | several | - | VPAR_RS08635 | -
rxn05618_c0: manganese transport in via proton symport | Mn2+ [extracellular space] + H+ [extracellular space] -> Mn2+ [cytosol] + H+ [cytosol] | several | 2.A.55.-.- | VPAR_RS00730 | -
rxn05160_c0: monosaccharide-transporting ATPase | H2O [cytosol] + ATP [cytosol] + D-Ribose [extracellular space] -> ADP [cytosol] + Phosphate [cytosol] + H+ [cytosol] + D-Ribose [cytosol] | several | 3.6.3.17 | VPAR_RS00540 and VPAR_RS00535 and VPAR_RS00545 and VPAR_RS00530 | -
rxn05656_c0: sulfoacetate transport via ABC system | H2O [cytosol] + ATP [cytosol] + Sulfoacetate [extracellular space] -> ADP [cytosol] + Phosphate [cytosol] + H+ [cytosol] + Sulfoacetate [cytosol] | several | - | VPAR_RS08635 | -
rxn05179_c0: nonpolar-amino-acid-transporting ATPase | H2O [cytosol] + ATP [cytosol] + L-Isoleucine [extracellular space] -> ADP [cytosol] + Phosphate [cytosol] + H+ [cytosol] + L-Isoleucine [cytosol] | several | 3.6.3.22 | VPAR_RS03380 or VPAR_RS03360 or VPAR_RS03370 or VPAR_RS03375 or VPAR_RS03365 | -
rxn05621_c0: methanesulfonate transport via ABC system | H2O [cytosol] + ATP [cytosol] + methanesulfonate [extracellular space] -> ADP [cytosol] + Phosphate [cytosol] + H+ [cytosol] + methanesulfonate [cytosol] | several | - | VPAR_RS08635 | -
rxn05155_c0: ATP phosphohydrolase (polar-amino-acid-importing) | H2O [cytosol] + ATP [cytosol] + L-Glutamine [extracellular space] -> ADP [cytosol] + Phosphate [cytosol] + L-Glutamine [cytosol] + H+ [cytosol] | several | 3.6.3.21, 7.4.2.1 | VPAR_RS01780 and VPAR_RS04010 and VPAR_RS00885 and VPAR_RS01515 | -
rxn05168_c0: nonpolar-amino-acid-transporting ATPase | H2O [cytosol] + ATP [cytosol] + L-Valine [extracellular space] -> ADP [cytosol] + Phosphate [cytosol] + H+ [cytosol] + L-Valine [cytosol] | several | 3.6.3.22 | VPAR_RS03380 or VPAR_RS03360 or VPAR_RS03370 or VPAR_RS03375 or VPAR_RS03365 | -

Genes: VPAR_RS00325, VPAR_RS00320, VPAR_RS05755, VPAR_RS00340, VPAR_RS00350, VPAR_RS00315, VPAR_RS00345, VPAR_RS08050, VPAR_RS08070, VPAR_RS08205, VPAR_RS03185, VPAR_RS03645, VPAR_RS03380, VPAR_RS03360, VPAR_RS03370, VPAR_RS03375, VPAR_RS03365, VPAR_RS01295, VPAR_RS02055, VPAR_RS08420, VPAR_RS02120, VPAR_RS08190, VPAR_RS01300, VPAR_RS08635, VPAR_RS08010, VPAR_RS00730, VPAR_RS00540, VPAR_RS00535, VPAR_RS00545, VPAR_RS00530, VPAR_RS01780, VPAR_RS04010, VPAR_RS00885, VPAR_RS01515